pyruvate fermentation to ethanol I in an organism or community that the file does not name
Subsystem of filtered-Reactions.tbl (DriesClose/Validation-PaRMMoSaHN), a genome-scale metabolic model of an organism or community that the file does not name. It holds 19 reactions and 6 genes.

1. Acetyl-CoA:formate C-acetyltransferase (rxn00157_c0), EC 2.3.1.54
   Pyruvate + CoA => Acetyl-CoA + Formate  (cytosol)
   Genes: MAHDIM_03740
   KEGG R00212; MetaNetX MNXR102514

2. Ethanol:NAD+ oxidoreductase (rxn00543_c0), EC 1.1.1.1
   NAD + Ethanol <=> H+ + NADH + Acetaldehyde  (cytosol)
   Genes: MAHDIM_12250
   KEGG R00754; MetaNetX MNXR95725

3. Glycerol:NAD+ oxidoreductase (rxn00763_c0), EC 1.1.1.1
   NAD + Glycerol <=> H+ + NADH + D-Glyceraldehyde  (cytosol)
   Genes: MAHDIM_01965 or MAHDIM_02315 or MAHDIM_07010 or MAHDIM_10890 or MAHDIM_12250
   KEGG R01036; MetaNetX MNXR95709

4. Retinol:NAD+ oxidoreductase (rxn01530_c0), EC 1.1.1.1
   NAD + Retinol <=> H+ + NADH + Retinal  (cytosol)
   Genes: MAHDIM_12250
   KEGG R02124; MetaNetX MNXR103439

5. Propane-1,3-diol:NAD+ 1-oxidoreductase (rxn01710_c0), EC 1.1.1.1
   H+ + NADH + Propanal <=> NAD + Optal  (cytosol)
   Genes: MAHDIM_12250
   KEGG R02377; MetaNetX MNXR95727

6. Phenylethylalcohol:NAD+ oxidoreductase (rxn01902_c0), EC 1.1.1.1
   NAD + 2-phenylethanol <=> H+ + NADH + alpha-Tolualdehyde  (cytosol)
   Genes: MAHDIM_12250
   KEGG R02611; MetaNetX MNXR95722

7. 4-Hydroxyphenylethanol:NAD+ oxidoreductase (rxn02996_c0), EC 1.1.1.1
   NAD + Tyrosol <=> H+ + NADH + 4-Hydroxyphenylacetaldehyde  (cytosol)
   Genes: MAHDIM_12250
   KEGG R04304; MetaNetX MNXR108795

8. rxn03282 (rxn03282_c0), EC 1.1.1.1
   NAD + 5beta-Cholestane-3alpha,7alpha,26-triol <=> H+ + NADH + 3alpha,7alpha-Dihydroxy-5beta-cholestan-26-al  (cytosol)
   Genes: MAHDIM_12250
   KEGG R04805; MetaNetX MNXR109129

9. 3,4-Dihydroxyphenylethyleneglycol:NAD+ oxidoreductase (rxn03333_c0), EC 1.1.1.1
   NAD + 3,4-Dihydroxyphenylethyleneglycol <=> H+ + NADH + 3,4-Dihydroxymandelaldehyde  (cytosol)
   Genes: MAHDIM_12250
   KEGG R04880; MetaNetX MNXR94833

10. 3-Methylbutanol:NAD(P) oxidoreductase (rxn03955_c0), EC 1.1.1.1
   NAD + Isoamyl alcohol <=> H+ + NADH + 3-Methylbutanal  (cytosol)
   Genes: MAHDIM_12250
   MetaNetX MNXR95720

11. 1-hydroxymethylnaphthalene:NAD+ oxidoreductase (rxn04726_c0), EC 1.1.1.1
   NAD + 1-Naphthalenemethanol <=> H+ + NADH + 1-Naphthaldehyde  (cytosol)
   Genes: MAHDIM_12250
   KEGG R06917; MetaNetX MNXR110642

12. (2-naphthyl)methanol:NAD+ oxidoreductase (rxn04736_c0), EC 1.1.1.1
   NAD + (2-Naphthyl)methanol <=> H+ + NADH + 2-Naphthaldehyde  (cytosol)
   Genes: MAHDIM_12250
   KEGG R06927; MetaNetX MNXR110652

13. propanoyl-CoA:formate C-propanoyltransferase (rxn04794_c0), EC 2.3.1.54
   CoA + 2-Oxobutyrate => Formate + Propionyl-CoA  (cytosol)
   Genes: MAHDIM_03740
   KEGG R06987; MetaNetX MNXR102135

14. Trichloroethanol:NAD+ oxidoreductase (rxn04908_c0), EC 1.1.1.1
   H+ + NADH + Chloral hydrate => H2O + NAD + Trichloroethanol  (cytosol)
   Genes: MAHDIM_12250
   KEGG R07105; MetaNetX MNXR110813

15. alcophosphamide:NAD+ oxidoreductase (rxn11809_c0), EC 1.1.1.1
   H+ + NADH + Aldophosphamide <=> NAD + Alcophosphamide  (cytosol)
   Genes: MAHDIM_12250
   KEGG R08281; MetaNetX MNXR111836

16. 2-phenyl-1,3-propanediol monocarbamate:NAD+ oxidoreductase (rxn11834_c0), EC 1.1.1.1
   NAD + 2-Phenyl-1,3-propanediol monocarbamate <=> H+ + NADH + 3-Carbamoyl-2-phenylpropionaldehyde  (cytosol)
   Genes: MAHDIM_12250
   KEGG R08306; MetaNetX MNXR111858

17. 4-hydroxy-5-phenyltetrahydro-1,3-oxazin-2-one:NAD+ oxidoreductase (rxn11838_c0), EC 1.1.1.1
   NAD + 4-Hydroxy-5-phenyltetrahydro-1,3-oxazin-2-one <=> H+ + NADH + 5-Phenyl-1,3-oxazinane-2,4-dione  (cytosol)
   Genes: MAHDIM_12250
   KEGG R08310; MetaNetX MNXR111862

18. trans-3-Chloro-2-propene-1-ol:NAD+ oxidoreductase (rxn14054_c0), EC 1.1.1.1
   NAD + trans-3-Chloro-2-propene-1-ol <=> H+ + NADH + 3-Chloroallyl aldehyde  (cytosol)
   Genes: MAHDIM_12250
   KEGG R05233; MetaNetX MNXR109409

19. cis-3-Chloro-2-propene-1-ol:NAD+ oxidoreductase (rxn14089_c0), EC 1.1.1.1
   NAD + cis-3-Chloro-2-propene-1-ol <=> H+ + NADH + cis-3-Chloroallyl aldehyde  (cytosol)
   Genes: MAHDIM_12250
   KEGG R05234; MetaNetX MNXR109410